AGORA 1.03 Clostridium difficile NAP07: genome-scale metabolic model of Clostridium difficile NAP07
AGORA reconstructs the metabolism of human gut microbes semi-automatically (Magnusdottir et al. 2017, PMID 27893703).

The model has 1296 reactions, 1123 metabolites and 860 genes. Metabolites by compartment: cytosol 963, extracellular space 159, mitochondrion 1.

Subsystems (reactions, genes):
- Exchange/demand reaction: 172, 111
- Transport, extracellular: 171, 177
- Glycerophospholipid metabolism: 155, 19
- Fatty acid synthesis: 95, 9
- Nucleotide interconversion: 63, 26
- Cell wall biosynthesis: 45, 28
- Glycolysis/gluconeogenesis: 34, 43
- Valine, leucine, and isoleucine metabolism: 32, 24
- Vitamin B12 metabolism: 29, 19
- Folate metabolism: 27, 14
- Arginine and proline metabolism: 20, 40
- Glycine, serine, alanine, and threonine metabolism: 20, 25
- Methionine and cysteine metabolism: 18, 15
- Peptide metabolism: 18, 7
- Pyruvate metabolism: 17, 24
- NAD metabolism: 17, 11
- Butanoate metabolism: 16, 21
- Phenylalanine metabolism: 16, 15
- Pyrimidine synthesis: 15, 21
- Pyrimidine catabolism: 15, 11
- Pentose phosphate pathway: 15, 22
- Purine catabolism: 14, 14
- Citric acid cycle: 14, 12
- Starch and sucrose metabolism: 14, 18
- Reactions with no subsystem: 13, 17
- Terpenoid backbone biosynthesis: 13, 8
- Glyoxylate and dicarboxylate metabolism: 13, 8
- Lysine metabolism: 12, 17
- Histidine metabolism: 12, 14
- Aminosugar metabolism: 11, 12
- Purine synthesis: 11, 12
- Alanine and aspartate metabolism: 11, 27
- Vitamin B2 metabolism: 11, 8
- CoA synthesis: 10, 9
- Glutamate metabolism: 9, 6
- Tyrosine metabolism: 8, 3
- Vitamin B6 metabolism: 8, 4
- Fatty acid oxidation: 8, 6
- Thiamine metabolism: 8, 14
- Fructose and mannose metabolism: 8, 12
- Pentose and glucuronate interconversions: 6, 11
- Urea cycle: 5, 7
- Heme synthesis: 5, 4
- Galactose metabolism: 5, 9
- Stickland reaction: 5, 0
- Glutathione metabolism: 4, 8
- Tryptophan metabolism: 4, 6
- Nucleotide salvage pathway: 4, 5
- Sulfur metabolism: 4, 5
- beta-Alanine metabolism: 3, 1
- Biotin metabolism: 3, 4
- Cholesterol metabolism: 3, 2
- Propanoate metabolism: 3, 5
- Nucleotide sugar metabolism: 2, 2
- tRNA Charging: 2, 1
- Biosynthesis of siderophore group nonribosomal peptides: 2, 2
- Others: 2, 1
- Tropane, piperidine and pyridine alkaloid biosynthesis: 1, 0
- Phosphonate and phosphinate metabolism: 1, 1
- Nitrogen metabolism: 1, 0
- Tetrahydrobiopterin metabolism: 1, 1
- Miscellaneous: 1, 1
- Chloroalkane and chloroalkene degradation: 1, 0
- Benzoate degradation: 1, 1
- Ubiquinone and other terpenoid-quinone biosynthesis: 1, 1
- Naphthalene degradation: 1, 1
- Oxidative phosphorylation: 1, 1
- Plant polysaccharide degradation: 1, 2
- Lipoate metabolism: 1, 3
- Selenoamino acid metabolism: 1, 1
- Lipopolysaccharide biosynthesis: 1, 1
- ROS detoxification: 1, 3
- Unassigned: 1, 0

Biomass reaction biomass525: 0.0078094 acyl carrier protein + 0.092476 Peptidoglycan polymer (n subunits) + 0.50006 L-alanine + 0.0078094 S-Adenosyl-L-methionine + 0.28827 L-argininium(1+) + 0.23468 L-asparagine + 0.23468 L-aspartate(1-) + 40.1701 ATP + 0.0078094 calcium(2+) + 0.0078094 Chloride + 0.0078094 Coenzyme A + 0.0078094 Co2+ + 0.12988 CTP + 0.0078094 Cu2+ + 0.08898 L-cysteine + 0.011747 dATP + 0.011747 dCTP + 0.011747 dGTP + DNA replication + 0.011747 dTTP + 0.0078094 Flavin adenine dinucleotide oxidized + 0.0078094 Fe2+ + 0.0078094 Fe3+ + 0.25601 L-glutamine + 0.25601 L-glutamate(1-) + 0.5958 Glycine + 0.2091 GTP + 34.7965 Water + 0.092623 L-histidine + 0.28255 L-isoleucine + 0.0078094 potassium + 0.43866 L-leucine + 0.33355 L-lysinium(1+) + 0.14934 L-methionine + 0.0078094 magnesium + 0.0078094 Mn2+ + 0.0078094 Nicotinamide adenine dinucleotide + 0.0078094 Nicotinamide adenine dinucleotide phosphate + 0.18056 L-phenylalanine + 0.21543 L-proline + Protein biosynthesis + 0.0078094 Pyridoxal 5-phosphate + 0.0078094 Riboflavin + RNA transcription + 0.2097 L-serine + 0.0078094 sulfate + 0.24665 L-threonine + 0.055157 L-tryptophan + 0.13425 L-tyrosine + 0.092476 Undecaprenyl diphosphate + 0.14027 UTP + 0.4116 L-valine + 0.0078094 Zinc => 0.092476 Peptidoglycan polymer (n-1 subunits) + 40 ADP + 0.0078094 apoprotein + Produced biomass + 40 proton + 39.9922 hydrogenphosphate + 0.6024 Diphosphate